Valine, leucine and isoleucine biosynthesis in an organism or community that the file does not name
Subsystem of allOutput (diCenzo-GC/S_meliloti_pSymA_swapping), a genome-scale metabolic model of an organism or community that the file does not name. It holds 9 reactions and 6 genes.
The model file names no subsystems; reactions are grouped by the subsystem or pathway that their identifiers have in BiGG, VMH, KEGG or MetaCyc, so a group may be only a fragment of its pathway.

- Acetyl-CoA + H2O + 3-Methyl-2-oxobutanoate -> H+ + CoA + 2-Isopropylmalate in the cytosol. 3-Carboxy-3-hydroxy-4-methylpentanoate 3-methyl-2-oxobutanoate-lyase (EC 2.3.3.13, 4.1.3.12), encoded by smc02717.
- 2-Isopropylmalate <-> H2O + 2-Isopropylmaleate in the cytosol. 2-Isopropylmalate hydro-lyase (EC 4.2.1.33), encoded by smc03795 or smc03823.
- 3-Isopropylmalate <-> H2O + 2-Isopropylmaleate in the cytosol. 3-Isopropylmalate hydro-lyase (EC 4.2.1.33), encoded by smc03823 and smc03795.
- 2,3-Dihydroxy-3-methylvalerate -> H2O + 3MOP in the cytosol. 2 3 Dihydroxy 3 methylpentanoate hydro lyase (EC 4.2.1.9), encoded by smc04045.
- NAD + 3-Isopropylmalate <-> H+ + NADH + 2-isopropyl-3-oxosuccinate in the cytosol. 3-Isopropylmalate:NAD+ oxidoreductase (EC 1.1.1.85), encoded by smc04405.
- H+ + 2-isopropyl-3-oxosuccinate -> CO2 + 4MOP in the cytosol. 2-Oxo-4-methyl-3-carboxypentanoate decarboxylation, spontaneous (no gene).
- NADP + 2,3-Dihydroxy-3-methylvalerate <-> H+ + NADPH + (R)-3-Hydroxy-3-methyl-2-oxopentanoate in the cytosol. 2 3 Dihydroxy 3 methylpentanoate NADP oxidoreductase (EC 1.1.1.86), encoded by smc04346.
- 2-Aceto-2-hydroxybutanoate <-> (R)-3-Hydroxy-3-methyl-2-oxopentanoate in the cytosol. (S)-2-Aceto-2-hydroxybutanoate:NADP+ oxidoreductase (isomerizing) (EC 1.1.1.86, 5.4.99.3), encoded by smc04346.
- NADP + 2,3-Dihydroxy-isovalerate <-> H+ + NADPH + 2-Oxo-3-hydroxyisovalerate in the cytosol. 2 3 Dihydroxy 3 methylbutanoate NADP oxidoreductase (EC 1.1.1.86), encoded by smc04346.